B_fragilis_NCTC9343 (cumbof/muODE): melibiose degradation
Organism: an organism or community that the file does not name
31 reactions and 11 genes.

reaction | equation | compartment | EC | gene rule | PMID
rxn00819_c0: Galactosylglycerol galactohydrolase | H2O + Galactosylglycerol -> Glycerol + Galactose | cytosol | 3.2.1.22 | NC_003228_3_1088 or NC_003228_3_1236 or NC_003228_3_1333 or NC_003228_3_217 or NC_003228_3_223 or NC_003228_3_3239 or NC_003228_3_3698 or NC_003228_3_4121 or NC_003228_3_4182 or NC_003228_3_472 or NC_003228_3_805 | -
rxn00890_c0: 3-O-alpha-D-Galactosyl-1D-myo-inositol galactohydrolase | H2O + Galactinol -> Galactose + L-Inositol | cytosol | 3.2.1.22 | NC_003228_3_1088 or NC_003228_3_1236 or NC_003228_3_1333 or NC_003228_3_217 or NC_003228_3_223 or NC_003228_3_3239 or NC_003228_3_3698 or NC_003228_3_4121 or NC_003228_3_4182 or NC_003228_3_472 or NC_003228_3_805 | -
rxn00977_c0: Epimelibiose galactohydrolase | H2O + Epimelibiose -> Galactose + D-Mannose | cytosol | 3.2.1.22 | NC_003228_3_1088 or NC_003228_3_1236 or NC_003228_3_1333 or NC_003228_3_217 or NC_003228_3_223 or NC_003228_3_3239 or NC_003228_3_3698 or NC_003228_3_4121 or NC_003228_3_4182 or NC_003228_3_472 or NC_003228_3_805 | -
rxn02093_c0: Melibiitol galactohydrolase | H2O + Melibiitol -> Galactose + Sorbitol | cytosol | 3.2.1.22 | NC_003228_3_1088 or NC_003228_3_1236 or NC_003228_3_1333 or NC_003228_3_217 or NC_003228_3_223 or NC_003228_3_3239 or NC_003228_3_3698 or NC_003228_3_4121 or NC_003228_3_4182 or NC_003228_3_472 or NC_003228_3_805 | -
rxn02492_c0: D-Galactosyl-D-galactosyl-D-glucosyl-N-acylsphingosine | H2O + D-Galactosyl-D-galactosyl-D-glucosyl-N-acylsphingosine -> Galactose + LacCer | cytosol | 3.2.1.22 | NC_003228_3_1088 or NC_003228_3_1236 or NC_003228_3_1333 or NC_003228_3_217 or NC_003228_3_223 or NC_003228_3_3239 or NC_003228_3_3698 or NC_003228_3_4121 or NC_003228_3_4182 or NC_003228_3_472 or NC_003228_3_805 | -
rxn02596_c0: a-galactosidase (stachyose) | H2O + Stachyose -> Galactose + Melitose | cytosol | 3.2.1.22 | NC_003228_3_1088 or NC_003228_3_1236 or NC_003228_3_1333 or NC_003228_3_217 or NC_003228_3_223 or NC_003228_3_3239 or NC_003228_3_3698 or NC_003228_3_4121 or NC_003228_3_4182 or NC_003228_3_472 or NC_003228_3_805 | -
rxn00818_c0: Raffinose galactohydrolase | H2O + Melitose -> Sucrose + Galactose | cytosol | 3.2.1.22 | NC_003228_3_1088 or NC_003228_3_1236 or NC_003228_3_1333 or NC_003228_3_217 or NC_003228_3_223 or NC_003228_3_3239 or NC_003228_3_3698 or NC_003228_3_4121 or NC_003228_3_4182 or NC_003228_3_472 or NC_003228_3_805 | -
rxn15140_c0: Raffinose galactohydrolase | H2O + Melitose -> Sucrose + beta D-Galactose | cytosol | 3.2.1.22 | NC_003228_3_1088 or NC_003228_3_1236 or NC_003228_3_1333 or NC_003228_3_217 or NC_003228_3_223 or NC_003228_3_3239 or NC_003228_3_3698 or NC_003228_3_4121 or NC_003228_3_4182 or NC_003228_3_472 or NC_003228_3_805 | -
rxn15141_c0: Raffinose galactohydrolase | H2O + Melitose -> Sucrose + alpha-D-Galactose | cytosol | 3.2.1.22 | NC_003228_3_1088 or NC_003228_3_1236 or NC_003228_3_1333 or NC_003228_3_217 or NC_003228_3_223 or NC_003228_3_3239 or NC_003228_3_3698 or NC_003228_3_4121 or NC_003228_3_4182 or NC_003228_3_472 or NC_003228_3_805 | -
rxn02822_c0: alpha-galactosidase, putative / melibiase, putative / alpha-D-galactoside galactohydrolase, putative | H2O + Digalactosylceramide <-> Cerebroside + Galactose | cytosol | 3.2.1.22 | NC_003228_3_1088 or NC_003228_3_1236 or NC_003228_3_1333 or NC_003228_3_217 or NC_003228_3_223 or NC_003228_3_3239 or NC_003228_3_3698 or NC_003228_3_4121 or NC_003228_3_4182 or NC_003228_3_472 or NC_003228_3_805 | -
rxn06701_c0: alpha-galactosidase, putative / melibiase, putative / alpha-D-galactoside galactohydrolase, putative | H2O + DGDG <-> Galactose + MGDG | cytosol | 3.2.1.22 | NC_003228_3_1088 or NC_003228_3_1236 or NC_003228_3_1333 or NC_003228_3_217 or NC_003228_3_223 or NC_003228_3_3239 or NC_003228_3_3698 or NC_003228_3_4121 or NC_003228_3_4182 or NC_003228_3_472 or NC_003228_3_805 | -
rxn03838_c0: rxn03838 | H2O + Manninotriose -> Galactose + Melibiose | cytosol | 3.2.1.22 | NC_003228_3_1088 or NC_003228_3_1236 or NC_003228_3_1333 or NC_003228_3_217 or NC_003228_3_223 or NC_003228_3_3239 or NC_003228_3_3698 or NC_003228_3_4121 or NC_003228_3_4182 or NC_003228_3_472 or NC_003228_3_805 | -
rxn00817_c0: melibiose galactohydrolase | H2O + Melibiose -> D-Glucose + Galactose | cytosol | 3.2.1.22 | NC_003228_3_1088 or NC_003228_3_1236 or NC_003228_3_1333 or NC_003228_3_217 or NC_003228_3_223 or NC_003228_3_3239 or NC_003228_3_3698 or NC_003228_3_4121 or NC_003228_3_4182 or NC_003228_3_472 or NC_003228_3_805 | -
rxn15138_c0: alpha-D-galactosidase | H2O + Melibiose -> beta-D-Glucose + alpha-D-Galactose | cytosol | 3.2.1.22 | NC_003228_3_1088 or NC_003228_3_1236 or NC_003228_3_1333 or NC_003228_3_217 or NC_003228_3_223 or NC_003228_3_3239 or NC_003228_3_3698 or NC_003228_3_4121 or NC_003228_3_4182 or NC_003228_3_472 or NC_003228_3_805 | -
rxn15139_c0: melibiose galactohydrolase | H2O + Melibiose -> ALPHA-D-GLUCOSE + alpha-D-Galactose | cytosol | 3.2.1.22 | NC_003228_3_1088 or NC_003228_3_1236 or NC_003228_3_1333 or NC_003228_3_217 or NC_003228_3_223 or NC_003228_3_3239 or NC_003228_3_3698 or NC_003228_3_4121 or NC_003228_3_4182 or NC_003228_3_472 or NC_003228_3_805 | -
rxn11587_c0: Digalactosylceramide galactohydrolase | H2O + Digalactosylceramide -> Galactose + Cerebroside | cytosol | 3.2.1.22 | NC_003228_3_1088 or NC_003228_3_1236 or NC_003228_3_1333 or NC_003228_3_217 or NC_003228_3_223 or NC_003228_3_3239 or NC_003228_3_3698 or NC_003228_3_4121 or NC_003228_3_4182 or NC_003228_3_472 or NC_003228_3_805 | -
rxn11609_c0: Digalactosyl-diacylglycerol galactohydrolase | H2O + DGDG -> Galactose + MGDG | cytosol | 3.2.1.22 | NC_003228_3_1088 or NC_003228_3_1236 or NC_003228_3_1333 or NC_003228_3_217 or NC_003228_3_223 or NC_003228_3_3239 or NC_003228_3_3698 or NC_003228_3_4121 or NC_003228_3_4182 or NC_003228_3_472 or NC_003228_3_805 | -
rxn15142_c0: Galactosylglycerol galactohydrolase | H2O + Galactosylglycerol -> Glycerol + beta D-Galactose | cytosol | 3.2.1.22 | NC_003228_3_1088 or NC_003228_3_1236 or NC_003228_3_1333 or NC_003228_3_217 or NC_003228_3_223 or NC_003228_3_3239 or NC_003228_3_3698 or NC_003228_3_4121 or NC_003228_3_4182 or NC_003228_3_472 or NC_003228_3_805 | -
rxn15143_c0: Galactosylglycerol galactohydrolase | H2O + Galactosylglycerol -> Glycerol + alpha-D-Galactose | cytosol | 3.2.1.22 | NC_003228_3_1088 or NC_003228_3_1236 or NC_003228_3_1333 or NC_003228_3_217 or NC_003228_3_223 or NC_003228_3_3239 or NC_003228_3_3698 or NC_003228_3_4121 or NC_003228_3_4182 or NC_003228_3_472 or NC_003228_3_805 | -
rxn15152_c0: 1-alpha-D-Galactosyl-myo-inositol galactohydrolase | H2O + Galactinol -> L-Inositol + beta D-Galactose | cytosol | 3.2.1.22 | NC_003228_3_1088 or NC_003228_3_1236 or NC_003228_3_1333 or NC_003228_3_217 or NC_003228_3_223 or NC_003228_3_3239 or NC_003228_3_3698 or NC_003228_3_4121 or NC_003228_3_4182 or NC_003228_3_472 or NC_003228_3_805 | -
rxn15153_c0: 1-alpha-D-Galactosyl-myo-inositol galactohydrolase | H2O + Galactinol -> L-Inositol + alpha-D-Galactose | cytosol | 3.2.1.22 | NC_003228_3_1088 or NC_003228_3_1236 or NC_003228_3_1333 or NC_003228_3_217 or NC_003228_3_223 or NC_003228_3_3239 or NC_003228_3_3698 or NC_003228_3_4121 or NC_003228_3_4182 or NC_003228_3_472 or NC_003228_3_805 | -
rxn15179_c0: Epimelibiose galactohydrolase | H2O + Epimelibiose -> alpha-D-Galactose + ALPHA-D-MANNOSE | cytosol | 3.2.1.22 | NC_003228_3_1088 or NC_003228_3_1236 or NC_003228_3_1333 or NC_003228_3_217 or NC_003228_3_223 or NC_003228_3_3239 or NC_003228_3_3698 or NC_003228_3_4121 or NC_003228_3_4182 or NC_003228_3_472 or NC_003228_3_805 | -
rxn15379_c0: Melibiitol galactohydrolase | H2O + Melibiitol -> Sorbitol + beta D-Galactose | cytosol | 3.2.1.22 | NC_003228_3_1088 or NC_003228_3_1236 or NC_003228_3_1333 or NC_003228_3_217 or NC_003228_3_223 or NC_003228_3_3239 or NC_003228_3_3698 or NC_003228_3_4121 or NC_003228_3_4182 or NC_003228_3_472 or NC_003228_3_805 | -
rxn15380_c0: Melibiitol galactohydrolase | H2O + Melibiitol -> Sorbitol + alpha-D-Galactose | cytosol | 3.2.1.22 | NC_003228_3_1088 or NC_003228_3_1236 or NC_003228_3_1333 or NC_003228_3_217 or NC_003228_3_223 or NC_003228_3_3239 or NC_003228_3_3698 or NC_003228_3_4121 or NC_003228_3_4182 or NC_003228_3_472 or NC_003228_3_805 | -
rxn15417_c0: R03634 | H2O + Stachyose -> Melitose + beta D-Galactose | cytosol | 3.2.1.22 | NC_003228_3_1088 or NC_003228_3_1236 or NC_003228_3_1333 or NC_003228_3_217 or NC_003228_3_223 or NC_003228_3_3239 or NC_003228_3_3698 or NC_003228_3_4121 or NC_003228_3_4182 or NC_003228_3_472 or NC_003228_3_805 | -
rxn15418_c0: R03634 | H2O + Stachyose -> Melitose + alpha-D-Galactose | cytosol | 3.2.1.22 | NC_003228_3_1088 or NC_003228_3_1236 or NC_003228_3_1333 or NC_003228_3_217 or NC_003228_3_223 or NC_003228_3_3239 or NC_003228_3_3698 or NC_003228_3_4121 or NC_003228_3_4182 or NC_003228_3_472 or NC_003228_3_805 | -
rxn15444_c0: Digalactosylceramide galactohydrolase | H2O + Digalactosylceramide -> beta D-Galactose + Cerebroside | cytosol | 3.2.1.22 | NC_003228_3_1088 or NC_003228_3_1236 or NC_003228_3_1333 or NC_003228_3_217 or NC_003228_3_223 or NC_003228_3_3239 or NC_003228_3_3698 or NC_003228_3_4121 or NC_003228_3_4182 or NC_003228_3_472 or NC_003228_3_805 | -
rxn15445_c0: Digalactosylceramide galactohydrolase | H2O + Digalactosylceramide -> Cerebroside + alpha-D-Galactose | cytosol | 3.2.1.22 | NC_003228_3_1088 or NC_003228_3_1236 or NC_003228_3_1333 or NC_003228_3_217 or NC_003228_3_223 or NC_003228_3_3239 or NC_003228_3_3698 or NC_003228_3_4121 or NC_003228_3_4182 or NC_003228_3_472 or NC_003228_3_805 | -
rxn15468_c0: Digalactosyl-diacylglycerol galactohydrolase | H2O + 2,3-Di-O-acyl-1-O-(6-O-alpha-D-galactosyl-beta-D-galactosyl)-D- glycerol -> beta D-Galactose + MGDG | cytosol | 3.2.1.22 | NC_003228_3_1088 or NC_003228_3_1236 or NC_003228_3_1333 or NC_003228_3_217 or NC_003228_3_223 or NC_003228_3_3239 or NC_003228_3_3698 or NC_003228_3_4121 or NC_003228_3_4182 or NC_003228_3_472 or NC_003228_3_805 | -
rxn15469_c0: Digalactosyl-diacylglycerol galactohydrolase | H2O + 2,3-Di-O-acyl-1-O-(6-O-alpha-D-galactosyl-beta-D-galactosyl)-D- glycerol -> MGDG + alpha-D-Galactose | cytosol | 3.2.1.22 | NC_003228_3_1088 or NC_003228_3_1236 or NC_003228_3_1333 or NC_003228_3_217 or NC_003228_3_223 or NC_003228_3_3239 or NC_003228_3_3698 or NC_003228_3_4121 or NC_003228_3_4182 or NC_003228_3_472 or NC_003228_3_805 | -
rxn15541_c0: R05549 | H2O + Manninotriose -> Melibiose + alpha-D-Galactose | cytosol | 3.2.1.22 | NC_003228_3_1088 or NC_003228_3_1236 or NC_003228_3_1333 or NC_003228_3_217 or NC_003228_3_223 or NC_003228_3_3239 or NC_003228_3_3698 or NC_003228_3_4121 or NC_003228_3_4182 or NC_003228_3_472 or NC_003228_3_805 | -